Path2Models BMID000000141001: Limonene and pinene degradation
Organism: Maribacter sp. (strain HTCC2170 / KCCM 42371)
1 reaction and 2 genes.
The model assigns no subsystems; reactions are grouped by the KEGG pathway of their KEGG reaction, so a group may be only a fragment of its pathway. Arrows are two-way because the pipeline did not curate directions.

- H2O + perillyl aldehyde + NAD(+) <-> 2 H(+) + NADH(2-) + perillate in the intracellular. Aldehyde:NAD+ oxidoreductase (EC 1.2.1.3), encoded by FB2170_06810 or FB2170_12341.

Genes: FB2170_06810, FB2170_12341